# Sulfur cycle - Paracoccus mutanolyticus
KEGG pathway pmut01320
Organism: Paracoccus mutanolyticus (Prokaryotes > Bacteria > Alphaproteobacteria > Paracoccus)
Projected from a reference pathway through KEGG orthologs, so not all of it need apply to this organism.
Only part of this genome's gene assignments is listed here.
Class: Pathway map

[Reactions]
Sulfate => Adenylyl sulfate. ATP + Sulfate <=> Diphosphate + Adenylyl sulfate (R00529, EC 2.7.7.4). Catalysed by sulfate adenylyltransferase: DPM13_14400.
3'-Phosphoadenylyl sulfate => Sulfite. Thioredoxin + 3'-Phosphoadenylyl sulfate <=> Thioredoxin disulfide + Sulfite + Adenosine 3',5'-bisphosphate (R02021, EC 1.8.4.8). Catalysed by phosphoadenosine phosphosulfate reductase: DPM13_04885.
Sulfite => Hydrogen sulfide. Hydrogen sulfide + 3 NADP+ + 3 H2O <=> Sulfite + 3 NADPH + 3 H+ (R00858, EC 1.8.1.2). Catalysed by sulfite reductase (NADPH) hemoprotein beta-component: DPM13_04890.
Hydrogen sulfide => L-Cysteine. O-Acetyl-L-serine + Hydrogen sulfide <=> L-Cysteine + Acetate (R00897, EC 2.5.1.47). Catalysed by cysteine synthase: DPM13_12080.
